AGORA2 Escherichia coli O55 H7 str CB9615: Phenylalanine metabolism
Organism: Escherichia coli O55 H7 str CB9615
25 reactions and 27 genes.

1. 3-hydroxycinnamate hydroxylase, EC 1.14.13.-
   3-hydroxycinnamic acid + H+ + NADH + O2 → 2,3-dihydroxicinnamic acid + H2O + NAD+  (cytosol)
   Genes: G2583_RS02300

2. 3-(3-hydroxy-phenyl)propionate hydroxylase, EC 1.14.13.-
   3-(3-hydroxy-phenyl)propionate + H+ + NADH + O2 → 3-(2,3-Dihydroxyphenyl)propanoate + H2O + NAD+  (cytosol)
   Genes: G2583_RS02300

3. Cinnamate dioxygenase, EC 1.14.12.19, 1.14.12.-
   trans-Cinnamate + H+ + NADH + O2 → cis-3-(3-carboxyethenyl)-3,5-cyclohexadiene-1,2-diol + NAD+  (cytosol)
   Genes: G2583_RS15760 or G2583_RS15765

4. 2,3-dihydroxycinnamate dehydrogenase, EC 1.3.1.87
   cis-3-(3-carboxyethenyl)-3,5-cyclohexadiene-1,2-diol + NAD+ → 2,3-dihydroxicinnamic acid + H+ + NADH  (cytosol)
   Genes: G2583_RS15775

5. 3-deoxy-D-arabino-heptulosonate 7-phosphate synthetase, EC 4.1.2.15
   D-Erythrose 4-phosphate + H2O + Phosphoenolpyruvate → 2-Dehydro-3-deoxy-D-arabino-heptonate 7-phosphate + phosphate  (cytosol)
   Genes: unknown gene and (G2583_RS16355 or G2583_RS10735 or G2583_RS04665) and unknown gene

6. 3-dehydroquinate synthase, EC 4.2.3.4
   2-Dehydro-3-deoxy-D-arabino-heptonate 7-phosphate → 3-Dehydroquinate + phosphate  (cytosol)
   Genes: G2583_RS21020

7. 3-dehydroquinate dehydratase, irreversible, EC 4.2.1.10
   3-Dehydroquinate → 3-Dehydroshikimate + H2O  (cytosol)
   Genes: G2583_RS10670

8. shikimate dehydrogenase, EC 1.1.1.25
   3-Dehydroshikimate + H+ + NADPH ⇌ NADP+ + Shikimate  (cytosol)
   Genes: G2583_RS20575 or G2583_RS10665

9. shikimate kinase, EC 2.7.1.71
   ATP + Shikimate → ADP + H+ + Shikimate 5-phosphate  (cytosol)
   Genes: 701177.3.4099_1.peg

10. 3-phosphoshikimate 1-carboxyvinyltransferase, EC 2.5.1.19
   Phosphoenolpyruvate + Shikimate 5-phosphate ⇌ 5-O-(1-Carboxyvinyl)-3-phosphoshikimate + phosphate  (cytosol)
   Genes: 701177.3.1126_6.peg

11. chorismate synthase, EC 4.2.3.5
   5-O-(1-Carboxyvinyl)-3-phosphoshikimate → chorismate + phosphate  (cytosol)
   Genes: 701177.3.2899.peg

12. chorismate mutase, EC 5.4.99.5
   chorismate → Prephenate  (cytosol)
   Genes: 701177.3.3203_10_13.peg or 701177.3.3204_10_23.peg or 701177.3.570_10.peg

13. L-arogenate:2-oxoglutarate aminotransferase, EC 2.6.1.57
   L-Arogenate + Oxaloacetate ⇌ L-aspartate + Prephenate  (cytosol)
   Genes: 701177.3.1147_16_21.peg or 701177.3.1147_16_21.peg or 701177.3.2561_20.peg or 701177.3.3334_21.peg or 701177.3.4879_16.peg or 701177.3.5154_21.peg

14. prephenate dehydratase, EC 4.2.1.51
   H+ + Prephenate → CO2 + H2O + keto-phenylpyruvate  (cytosol)
   Genes: 701177.3.3203_10_13.peg

15. Phenylalanine Transaminase, EC 2.6.1.1, 2.6.1.42, 2.6.1.5, 2.6.1.57, 2.6.1.58, 2.6.1.9
   2-Oxoglutarate + L-phenylalanine ⇌ L-glutamate + keto-phenylpyruvate  (cytosol)
   Genes: 701177.3.1147_16_21.peg or 701177.3.1147_16_21.peg or 701177.3.2561_20.peg or 701177.3.3334_21.peg or 701177.3.4879_16.peg or 701177.3.5154_21.peg

16. 2-hydroxy-6-ketonona-2,4-dienedioic acid hydrolase, EC 3.7.1.-
   H2O + 2-Hydroxy-6-oxonona-2,4-diene-1,9-dioate → H+ + 2-Oxopent-4-enoate + Succinate  (cytosol)
   Genes: G2583_RS02310

17. 2-oxopent-4-enoate hydratase, EC 4.2.1.80
   H2O + 2-Oxopent-4-enoate → 4-Hydroxy-2-oxopentanoate  (cytosol)
   Genes: G2583_RS02315

18. 4-hydroxy-2-oxopentanoate aldolase, EC 4.1.3.39
   4-Hydroxy-2-oxopentanoate → Acetaldehyde + Pyruvate  (cytosol)
   Genes: G2583_RS02325

19. 2-hydroxy-6-ketononotrienedioate hydrolase, EC 3.7.1.14
   H2O + 2-hydroxy-6-ketononatrienedioate → Fumarate + H+ + 2-Oxopent-4-enoate  (cytosol)
   Genes: G2583_RS02310

20. Melilotate 3-monooxygenase, EC 1.14.13.4
   H+ + Melilotate + NADH + O2 → 3-(2,3-Dihydroxyphenyl)propanoate + H2O + NAD+  (cytosol)
   Genes: G2583_RS02300

21. Phenylacetate Coenzyme A Ligase, EC 6.2.1.30
   ATP + CoA + phenylacetate → AMP + phenylacetyl-CoA(4-) + Diphosphate  (cytosol)

22. predicted multicomponent oxygenase/reductase subunit for phenylacetic acid degradation, EC 1.14.13.149
   H2O + O2 + phenylacetyl-CoA(4-) → cis-dihydrodiol derivative of phenylacetyl-CoA  (cytosol)

23. Beta-ketoadipyl-CoA thiolase, EC 2.3.1.16
   CoA + cis-dihydrodiol derivative of phenylacetyl-CoA + H2O → Acetyl-CoA + 3-hydroxyadipyl-CoA  (cytosol)

24. Phenylpropanoate Dioxygenase, EC 1.14.12.19
   H+ + NADH + O2 + Phenylpropanoate → cis-3-(3-carboxyethyl)-3,5-cyclohexadiene-1,2-diol + NAD+  (cytosol)
   Genes: G2583_RS15760 or G2583_RS15765 or (G2583_RS15780 and G2583_RS15770)

25. 2,3-dihydroxyphenylpropionate dehydrogenase, EC 1.3.1.87
   cis-3-(3-carboxyethyl)-3,5-cyclohexadiene-1,2-diol + NAD+ → 3-(2,3-Dihydroxyphenyl)propanoate + H+ + NADH  (cytosol)
   Genes: G2583_RS15775